Ubiquinone and other terpenoid-quinone biosynthesis - Methylobacterium sp. NMS14P
KEGG pathway mens00130
Organism: Methylobacterium sp. NMS14P (Prokaryotes > Bacteria > Alphaproteobacteria > Methylobacterium)
Genes are placed on KEGG's reference pathway by orthology. The organism may not use every step.
Only part of this genome's gene assignments is listed here.
Class: Metabolism > Metabolism of cofactors and vitamins

Ubiquinone (UQ), also called coenzyme Q, and plastoquinone (PQ) are electron carriers in oxidative phosphorylation and photosynthesis, respectively. The quinoid nucleus of ubiquinone is derived from the shikimate pathway; 4-hydroxybenzoate is directly formed from chorismate in bacteria, while it can be formed from either chorismate or tyrosine in yeast. The following biosynthesis of terpenoid moiety involves reactions of prenylation, decarboxylation, and three hydroxylations alternating with three methylations. The order of these reactions are somewhat different between bacteria and yeast. Phylloquinone (vitamin K1), menaquinone (vitamin K2), and tocopherol (vitamin E) are fat-soluble vitamins. Phylloquinone is a compound present in all photosynthetic plants serving as a cofactor for photosystem I-mediated electron transport. Menaquinone is an obligatory component of the electron-transfer pathway in bacteria.

## Reactions
  4-Hydroxybenzoate + all-trans-Polyprenyl diphosphate => 4-Hydroxy-3-polyprenylbenzoate. all-trans-Polyprenyl diphosphate + 4-Hydroxybenzoate <=> 4-Hydroxy-3-polyprenylbenzoate + Diphosphate (R05000, EC 2.5.1.39). Catalysed by 4-hydroxybenzoate polyprenyltransferase: ubiA (LOK46_28175).
  2-Methoxy-6-all-trans-polyprenyl-1,4-benzoquinol => 5-Methoxy-2-methyl-3-(all-trans-polyprenyl)benzene-1,4-diol. S-Adenosyl-L-methionine + 2-Methoxy-6-all-trans-polyprenyl-1,4-benzoquinol <=> S-Adenosyl-L-homocysteine + 5-Methoxy-2-methyl-3-(all-trans-polyprenyl)benzene-1,4-diol (R09737, EC 2.1.1.201). Catalysed by demethylmenaquinone methyltransferase / 2-methoxy-6-polyprenyl-1,4-benzoquinol methylase: ubiE (LOK46_14520).
  Demethylmenaquinol => Menaquinol. Demethylmenaquinol + S-Adenosyl-L-methionine <=> Menaquinol + S-Adenosyl-L-homocysteine (R09736, EC 2.1.1.163). Catalysed by demethylmenaquinone methyltransferase / 2-methoxy-6-polyprenyl-1,4-benzoquinol methylase: ubiE.
  2-Polyprenyl-6-hydroxyphenol => 2-Polyprenyl-6-methoxyphenol. 2-Polyprenyl-6-hydroxyphenol + S-Adenosyl-L-methionine <=> 2-Polyprenyl-6-methoxyphenol + S-Adenosyl-L-homocysteine (R08769, EC 2.1.1.222). Catalysed by 2-polyprenyl-6-hydroxyphenyl methylase / 3-demethylubiquinone-9 3-methyltransferase: ubiG (LOK46_00670).
  3-Demethylubiquinol => Ubiquinol. S-Adenosyl-L-methionine + 3-Demethylubiquinol <=> S-Adenosyl-L-homocysteine + Ubiquinol (R12657, EC 2.1.1.64). Catalysed by 2-polyprenyl-6-hydroxyphenyl methylase / 3-demethylubiquinone-9 3-methyltransferase: ubiG.
  Phylloquinone => Phylloquinol. Phylloquinone + NADH + H+ <=> Phylloquinol + NAD+ (R03816, EC 1.6.5.2). Catalysed by NAD(P)H dehydrogenase (quinone): wrbA (LOK46_20250).
  Menaquinone => Menaquinol. Menaquinone + H+ + NADH <=> Menaquinol + NAD+ (R02964, EC 1.6.5.2). Catalysed by NAD(P)H dehydrogenase (quinone): wrbA.
  2-Polyprenyl-6-methoxy-1,4-benzoquinone + S-Adenosyl-L-methionine <=> 2-Polyprenyl-3-methyl-6-methoxy-1,4-benzoquinone + S-Adenosyl-L-homocysteine (R08774). Catalysed by demethylmenaquinone methyltransferase / 2-methoxy-6-polyprenyl-1,4-benzoquinol methylase: ubiE.
